One subsystem of gapfilled_cpd00050_c0 (C-CoMP-STC/GEM-mit1002), a genome-scale metabolic model of an organism or community that the file does not name: 15 reactions and 11 genes.
The model file names no subsystems; reactions are grouped by the subsystem or pathway that their identifiers have in BiGG, VMH, KEGG or MetaCyc, so a group may be only a fragment of its pathway.

- Acetyl-CoA + Hexanoyl-CoA ⇌ CoA + 3-Oxooctanoyl-CoA in the cytosol. Hexanoyl-CoA:acetyl-CoA C-acyltransferase (EC 2.3.1.16), encoded by 1682 or 554 or 1247 or 1607.
- (S)-Hydroxydecanoyl-CoA ⇌ H2O + (2E)-Decenoyl-CoA in the cytosol. (S)-Hydroxydecanoyl-CoA hydro-lyase (EC 4.2.1.17, 4.2.1.74), encoded by 1273 or 555 or 2174 or 1681 or 1248 or 2481.
- (S)-3-Hydroxydodecanoyl-CoA ⇌ H2O + (2E)-Dodecenoyl-CoA in the cytosol. (S)-3-Hydroxydodecanoyl-CoA hydro-lyase (EC 4.2.1.17, 4.2.1.74), encoded by 1273 or 555 or 2174 or 1681 or 1248 or 2481.
- (S)-3-Hydroxyhexadecanoyl-CoA ⇌ H2O + (2E)-Hexadecenoyl-CoA in the cytosol. (S)-3-Hydroxyhexadecanoyl-CoA hydro-lyase (EC 4.2.1.17, 4.2.1.74), encoded by 1273 or 555 or 2174 or 1681 or 1248 or 2481.
- Acetyl-CoA + Octanoyl-CoA ⇌ CoA + 3-Oxodecanoyl-CoA in the cytosol. Octanoyl-CoA:acetyl-CoA C-acyltransferase (EC 2.3.1.16), encoded by 1682 or 554 or 1247 or 1682 or 554 or 1247 or 1607.
- Acetyl-CoA + Myristoyl-CoA ⇌ CoA + 3-Oxopalmitoyl-CoA in the cytosol. myristoyl-CoA:acetylCoA C-myristoyltransferase (EC 2.3.1.155, 2.3.1.16), encoded by 1682 or 554 or 1247 or 1607.
- NAD + (S)-3-Hydroxyhexadecanoyl-CoA ⇌ NADH + H+ + 3-Oxopalmitoyl-CoA in the cytosol. (S)-3-Hydroxyhexadecanoyl-CoA:NAD+ oxidoreductase (EC 1.1.1.211, 1.1.1.35), no gene assigned.
- (S)-Hydroxyoctanoyl-CoA ⇌ H2O + (2E)-Octenoyl-CoA in the cytosol. (S)-Hydroxyoctanoyl-CoA hydro-lyase (EC 4.2.1.17, 4.2.1.74), encoded by 1273 or 555 or 2174 or 1681 or 1248 or 2481.
- Acetyl-CoA + Decanoyl-CoA ⇌ CoA + 3-Oxododecanoyl-CoA in the cytosol. Decanoyl-CoA:acetyl-CoA C-acyltransferase (EC 2.3.1.16), encoded by 1682 or 554 or 1247 or 1682 or 554 or 1247 or 1607.
- NAD + (S)-Hydroxyhexanoyl-CoA ⇌ NADH + H+ + 3-Oxohexanoyl-CoA in the cytosol. (S)-Hydroxyhexanoyl-CoA:NAD+ oxidoreductase (EC 1.1.1.211, 1.1.1.35), encoded by 1681 or 1248 or 555.
- Acetyl-CoA + Butyryl-CoA ⇌ CoA + 3-Oxohexanoyl-CoA in the cytosol. butanoyl-CoA:acetyl-CoA C-butanoyltransferase (EC 2.3.1.16, 2.3.1.9), encoded by 1682 or 554 or 1247 or 1682 or 1607.
- H2O + Palmitoyl-CoA → CoA + H+ + Palmitate in the cytosol. Palmitoyl-CoA hydrolase (EC 3.1.2.2, 3.1.2.22), encoded by 1938.
- (S)-3-Hydroxytetradecanoyl-CoA ⇌ H2O + (2E)-Tetradecenoyl-CoA in the cytosol. (S)-3-Hydroxytetradecanoyl-CoA hydro-lyase (EC 4.2.1.17, 4.2.1.74), encoded by 1273 or 555 or 2174 or 1681 or 1248 or 2481.
- (S)-Hydroxyhexanoyl-CoA ⇌ H2O + (2E)-Hexenoyl-CoA in the cytosol. (S)-Hydroxyhexanoyl-CoA hydro-lyase (EC 4.2.1.-, 4.2.1.17, 4.2.1.74), encoded by 1273 or 555 or 2174 or 1681 or 1248 or 2481.
- Acetyl-CoA + Lauroyl-CoA ⇌ CoA + 3-Oxotetradecanoyl-CoA in the cytosol. Lauroyl-CoA:acetyl-CoA C-acyltransferase (EC 2.3.1.16), encoded by 1607 or 1682 or 554 or 1247 or 1682 or 554 or 1247.

Subsystem: Fatty acid elongation